Path2Models BMID000000142296: Isoquinoline alkaloid biosynthesis
Organism: Streptococcus suis SS12
2 reactions and 1 gene.
The model assigns no subsystems; reactions are grouped by the KEGG pathway of their KEGG reaction, so a group may be only a fragment of its pathway. Arrows are two-way because the pipeline did not curate directions.

reaction | equation | compartment | EC | gene rule | PMID
L-tyrosine:2-oxoglutarate aminotransferase | 2-oxoglutarate + L-tyrosine zwitterion <-> 3-(4-hydroxyphenyl)pyruvate + L-glutamate | intracellular | 2.6.1.1, 2.6.1.5, 2.6.1.57, 2.6.1.9 | SSU12_0764 | -
L-Tyrosine:oxygen oxidoreductase (deaminating) | H(+) + H2O + dioxygen + L-tyrosine zwitterion <-> H(+) + NH4(+) + 3-(4-hydroxyphenyl)pyruvate + hydrogen peroxide | intracellular | 1.4.3.2 | SSU12_0764 | -